Pathway: Quorum sensing - Geothrix sp. L227-G1
KEGG pathway get02024
Organism: Geothrix sp. L227-G1 (Prokaryotes > Bacteria > Acidobacteriota > Geothrix)
Genes are placed on KEGG's reference pathway by orthology. The organism may not use every step.
Only part of this genome's gene assignments is listed here.
Class: Cellular Processes > Cellular community - prokaryotes

Quorum sensing (QS) is a regulatory system that allows bacteria to share information about cell density and adjust gene expression accordingly. All QS bacteria produce and release chemical signal molecules called autoinducers (AIs) that increase in concentration as a function of cell density. The most commonly studied AIs belong to one of the following three categories: acylated homoserine lactones, also referred to as AI-1, used by Gram-negative bacteria; peptide signals, used by Gram-positive bacteria; and AI-2, used by both Gram-negative and Gram-positive bacteria. QS can be divided into at least 4 steps: production of AIs by the bacterial cell; release of AIs, either actively or passively, into the surrounding environment; recognition of AIs by specific receptors; and leading to changes in gene regulation once they exceed a threshold concentration. The processes controlled by QS include virulence, competence, conjugation, antibiotic production, motility, sporulation, and biofilm formation.

## Genes
QOZ81_001687: anthranilate synthase component I family protein [K01657; EC 4.1.3.27]
QOZ81_001356: ABC transporter substrate-binding protein [K01999]
secA (QOZ81_001422): preprotein translocase subunit SecA [K03070; EC 7.4.2.8]
secG (QOZ81_002128): preprotein translocase subunit SecG [K03075]
secY (QOZ81_003092): preprotein translocase subunit SecY [K03076]
ffh (QOZ81_001088): signal recognition particle subunit SRP54 [K03106; EC 3.6.5.4]
ftsY (QOZ81_003344): fused signal recognition particle receptor [K03110]
ribD (QOZ81_003345): diaminohydroxyphosphoribosylaminopyrimidine deaminase / 5-amino-6-(5-phosphoribosylamino)uracil reductase [K11752; EC 3.5.4.26, 1.1.1.193]
